# 2-Oxocarboxylic acid metabolism - Caldicellulosiruptor acetigenus 6A
KEGG pathway clc01210
Organism: Caldicellulosiruptor acetigenus 6A (Prokaryotes > Bacteria > other Bacillota > Caldicellulosiruptor)
Genes are placed on KEGG's reference pathway by orthology. The organism may not use every step.
Class: Pathway map

2-Oxocarboxylic acids, also called 2-oxo acids and alpha-keto acids, are the most elementary set of metabolites that includes pyruvate (2-oxopropanoate), 2-oxobutanoate, oxaloacetate (2-oxosuccinate) and 2-oxoglutarate. This diagram illustrates the architecture of chain extension and modification reaction modules for 2-oxocarboxylic acids. The chain extension module RM001 is a tricarboxylic pathway where acetyl-CoA derived carbon is used to extend the chain length by one. The chain modification modules RM002 (including RM032) and RM033, together with a reductive amination step (RC00006 or RC00036), generate basic and branched-chain amino acids, respectively. The modification module RM030 is used in the biosynthesis of glucosinolates, a class of plant secondary metabolites, for conversion to oxime followed by addition of thio-glucose moiety. Furthermore, the chain extension from 2-oxoadipate to 2-oxosuberate is followed by coenzyme B biosynthesis in methonogenic archaea.

Valine/isoleucine biosynthesis, pyruvate => valine / 2-oxobutanoate => isoleucine (module M00019, complete in this genome):
1. Pyruvate => (S)-2-Acetolactate. (S)-2-Acetolactate + CO2 <=> 2 Pyruvate (R00226, EC 2.2.1.6). Catalysed by acetolactate synthase I/II/III large subunit: Calla_0902, Calla_1219; acetolactate synthase I/III small subunit: Calla_1218.
2. (S)-2-Acetolactate <=> 3-Hydroxy-3-methyl-2-oxobutanoic acid (R05071, EC 1.1.1.86). Catalysed by ketol-acid reductoisomerase: Calla_1217.
3. 3-Hydroxy-3-methyl-2-oxobutanoic acid => (R)-2,3-Dihydroxy-3-methylbutanoate. (R)-2,3-Dihydroxy-3-methylbutanoate + NADP+ <=> 3-Hydroxy-3-methyl-2-oxobutanoic acid + NADPH + H+ (R04440, EC 1.1.1.86). Catalysed by ketol-acid reductoisomerase: Calla_1217.
  Alternative to steps 2-3: (S)-2-Acetolactate => (R)-2,3-Dihydroxy-3-methylbutanoate. (R)-2,3-Dihydroxy-3-methylbutanoate + NADP+ <=> (S)-2-Acetolactate + NADPH + H+ (R04439, EC 1.1.1.86). Catalysed by ketol-acid reductoisomerase: Calla_1217.
4. (R)-2,3-Dihydroxy-3-methylbutanoate => 3-Methyl-2-oxobutanoic acid. (R)-2,3-Dihydroxy-3-methylbutanoate <=> 3-Methyl-2-oxobutanoic acid + H2O (R04441, EC 4.2.1.9). Catalysed by dihydroxy-acid dehydratase: Calla_0903.
5. 3-Methyl-2-oxobutanoic acid <=> L-Valine. L-Valine + 2-Oxoglutarate <=> 3-Methyl-2-oxobutanoic acid + L-Glutamate (R01214, EC 2.6.1.42). Catalysed by branched-chain amino acid aminotransferase: Calla_0904.
6. New starting compound: 2-Oxobutanoate => (S)-2-Aceto-2-hydroxybutanoate. Pyruvate + 2-Oxobutanoate <=> (S)-2-Aceto-2-hydroxybutanoate + CO2 (R08648, EC 2.2.1.6). Catalysed by acetolactate synthase I/II/III large subunit: Calla_0902, Calla_1219; acetolactate synthase I/III small subunit: Calla_1218.
7. (S)-2-Aceto-2-hydroxybutanoate <=> (R)-3-Hydroxy-3-methyl-2-oxopentanoate (R05069, EC 1.1.1.86). Catalysed by ketol-acid reductoisomerase: Calla_1217.
8. (R)-3-Hydroxy-3-methyl-2-oxopentanoate => (R)-2,3-Dihydroxy-3-methylpentanoate. (R)-2,3-Dihydroxy-3-methylpentanoate + NADP+ <=> (R)-3-Hydroxy-3-methyl-2-oxopentanoate + NADPH + H+ (R05068, EC 1.1.1.86). Catalysed by ketol-acid reductoisomerase: Calla_1217.
9. (R)-2,3-Dihydroxy-3-methylpentanoate => (S)-3-Methyl-2-oxopentanoic acid. (R)-2,3-Dihydroxy-3-methylpentanoate <=> (S)-3-Methyl-2-oxopentanoic acid + H2O (R05070, EC 4.2.1.9). Catalysed by dihydroxy-acid dehydratase: Calla_0903.
10. (S)-3-Methyl-2-oxopentanoic acid <=> L-Isoleucine. L-Isoleucine + 2-Oxoglutarate <=> (S)-3-Methyl-2-oxopentanoic acid + L-Glutamate (R02199, EC 2.6.1.42). Catalysed by branched-chain amino acid aminotransferase: Calla_0904.

Citrate cycle, first carbon oxidation, oxaloacetate => 2-oxoglutarate (module M00010, complete in this genome):
1. Oxaloacetate + Acetyl-CoA => Citrate. Citrate + CoA <=> Acetyl-CoA + H2O + Oxaloacetate (R00351, EC 2.3.3.3). Catalysed by citrate (Re)-synthase: Calla_0210, Calla_1186, Calla_1202.
2. Citrate => Isocitrate. Citrate <=> cis-Aconitate + H2O (R01325, EC 4.2.1.3). Catalysed by aconitate hydratase: Calla_1184. Then: Isocitrate <=> cis-Aconitate + H2O (R01900, EC 4.2.1.3). Catalysed by aconitate hydratase: Calla_1184. Alternatively: Citrate <=> Isocitrate (R01324, EC 4.2.1.3). Catalysed by aconitate hydratase: Calla_1184.
3. Isocitrate => 2-Oxoglutarate. Isocitrate + NAD+ <=> 2-Oxoglutarate + CO2 + NADH + H+ (R00709, EC 1.1.1.41). Catalysed by isocitrate dehydrogenase (NAD+): Calla_1183.

Leucine biosynthesis, 2-oxoisovalerate => 2-oxoisocaproate (module M00432, complete in this genome):
1. 3-Methyl-2-oxobutanoic acid + Acetyl-CoA => alpha-Isopropylmalate. alpha-Isopropylmalate + CoA <=> Acetyl-CoA + 3-Methyl-2-oxobutanoic acid + H2O (R01213, EC 2.3.3.13). Catalysed by 2-isopropylmalate synthase: Calla_1214, Calla_1216.
2. alpha-Isopropylmalate => (2R,3S)-3-Isopropylmalate. alpha-Isopropylmalate <=> 2-Isopropylmaleate + H2O (R03968, EC 4.2.1.33). Catalysed by 3-isopropylmalate/(R)-2-methylmalate dehydratase large subunit: Calla_1872; 3-isopropylmalate/(R)-2-methylmalate dehydratase small subunit: Calla_1871. Then: (2R,3S)-3-Isopropylmalate <=> 2-Isopropylmaleate + H2O (R04001, EC 4.2.1.33). Catalysed by 3-isopropylmalate/(R)-2-methylmalate dehydratase large subunit: Calla_1872; 3-isopropylmalate/(R)-2-methylmalate dehydratase small subunit: Calla_1871.
3. (2R,3S)-3-Isopropylmalate => 4-Methyl-2-oxopentanoate. (2R,3S)-3-Isopropylmalate + NAD+ <=> (2S)-2-Isopropyl-3-oxosuccinate + NADH + H+ (R04426, EC 1.1.1.85). Catalysed by 3-isopropylmalate dehydrogenase: Calla_1870. Then: 4-Methyl-2-oxopentanoate + CO2 <=> (2S)-2-Isopropyl-3-oxosuccinate (R01652). Non-enzymatic.

Ornithine biosynthesis, glutamate => ornithine (module M00028, partly present):
1. L-Glutamate => N-Acetyl-L-glutamate. Acetyl-CoA + L-Glutamate <=> CoA + N-Acetyl-L-glutamate (R00259, EC 2.3.1.1). Catalysed by N-acetylglutamate synthase: Calla_1979.
2. N-Acetyl-L-glutamate => N-Acetyl-L-glutamate 5-phosphate. ATP + N-Acetyl-L-glutamate <=> ADP + N-Acetyl-L-glutamate 5-phosphate (R02649, EC 2.7.2.8). Catalysed by acetylglutamate kinase: Calla_0496.
3. N-Acetyl-L-glutamate 5-phosphate => N-Acetyl-L-glutamate 5-semialdehyde. N-Acetyl-L-glutamate 5-semialdehyde + Orthophosphate + NADP+ <=> N-Acetyl-L-glutamate 5-phosphate + NADPH + H+ (R03443, EC 1.2.1.38). Catalysed by N-acetyl-gamma-glutamyl-phosphate reductase: Calla_0497.
4. N-Acetyl-L-glutamate 5-semialdehyde => N-Acetylornithine. N-Acetylornithine + 2-Oxoglutarate <=> N-Acetyl-L-glutamate 5-semialdehyde + L-Glutamate (R02283, EC 2.6.1.11). Catalysed by acetylornithine/N-succinyldiaminopimelate aminotransferase: Calla_1496.
5. N-Acetylornithine => L-Ornithine. Reaction R00669 or R02282. No gene is listed for this step.

Isoleucine biosynthesis, pyruvate => 2-oxobutanoate (module M00535, partly present):
1. Pyruvate => (R)-2-Methylmalate. Reaction R07399. No gene is listed for this step.
2. (R)-2-Methylmalate => 2-Methylmaleate. (R)-2-Methylmalate <=> 2-Methylmaleate + H2O (R03896, EC 4.2.1.35). Catalysed by 3-isopropylmalate/(R)-2-methylmalate dehydratase large subunit: Calla_1872; 3-isopropylmalate/(R)-2-methylmalate dehydratase small subunit: Calla_1871.
3. 2-Methylmaleate => D-erythro-3-Methylmalate. 2-Methylmaleate + H2O <=> D-erythro-3-Methylmalate (R03898, EC 4.2.1.35). Catalysed by 3-isopropylmalate/(R)-2-methylmalate dehydratase large subunit: Calla_1872; 3-isopropylmalate/(R)-2-methylmalate dehydratase small subunit: Calla_1871.
4. D-erythro-3-Methylmalate => 2-Oxobutanoate. 2-Oxobutanoate + CO2 + NADH + H+ <=> D-erythro-3-Methylmalate + NAD+ (R00994, EC 1.1.1.85). Catalysed by 3-isopropylmalate dehydrogenase: Calla_1870.

Further reactions:
  L-Aspartate => 4-Phospho-L-aspartate. ATP + L-Aspartate <=> ADP + 4-Phospho-L-aspartate (R00480, EC 2.7.2.4). Catalysed by aspartate kinase: Calla_1594.
  4-Phospho-L-aspartate => L-Aspartate 4-semialdehyde. L-Aspartate 4-semialdehyde + Orthophosphate + NADP+ <=> 4-Phospho-L-aspartate + NADPH + H+ (R02291, EC 1.2.1.11). Catalysed by aspartate-semialdehyde dehydrogenase: Calla_0546.
  Links 2-Oxoglutarate + L-Phenylalanine and L-Glutamate + Phenylpyruvate. L-Phenylalanine + 2-Oxoglutarate <=> Phenylpyruvate + L-Glutamate (R00694, EC 2.6.1.1). Catalysed by aspartate aminotransferase: Calla_0540.
  Links 2-Oxoglutarate + L-Tyrosine and L-Glutamate + 3-(4-Hydroxyphenyl)pyruvate. L-Tyrosine + 2-Oxoglutarate <=> 3-(4-Hydroxyphenyl)pyruvate + L-Glutamate (R00734, EC 2.6.1.1). Catalysed by aspartate aminotransferase: Calla_0540.
  2-Oxoglutarate => Succinyl-CoA. 2 Reduced ferredoxin + Succinyl-CoA + CO2 + 2 H+ <=> 2 Oxidized ferredoxin + 2-Oxoglutarate + CoA (R01197, EC 1.2.7.11, 1.2.7.3). Catalysed by 2-oxoglutarate/2-oxoacid ferredoxin oxidoreductase subunit alpha: Calla_0514; 2-oxoglutarate/2-oxoacid ferredoxin oxidoreductase subunit beta: Calla_0515; 2-oxoglutarate ferredoxin oxidoreductase subunit delta: Calla_0513; 2-oxoglutarate ferredoxin oxidoreductase subunit gamma: Calla_0516.
  Pyruvate => Acetyl-CoA. 2 Reduced ferredoxin + Acetyl-CoA + CO2 + 2 H+ <=> 2 Oxidized ferredoxin + Pyruvate + CoA (R01196, EC 1.2.7.1, 1.2.7.11). Catalysed by pyruvate ferredoxin oxidoreductase alpha subunit: Calla_1121, Calla_1720; pyruvate ferredoxin oxidoreductase beta subunit: Calla_1719; pyruvate ferredoxin oxidoreductase delta subunit: Calla_1721; pyruvate ferredoxin oxidoreductase gamma subunit: Calla_1122, Calla_1722; 2-oxoglutarate/2-oxoacid ferredoxin oxidoreductase subunit alpha: Calla_0514; 2-oxoglutarate/2-oxoacid ferredoxin oxidoreductase subunit beta: Calla_0515.
  2-Oxobutanoate => Propanoyl-CoA. 2 Oxidized ferredoxin + 2-Oxobutanoate + CoA <=> 2 Reduced ferredoxin + Propanoyl-CoA + CO2 + 2 H+ (R01199, EC 1.2.7.1). Catalysed by pyruvate ferredoxin oxidoreductase alpha subunit: Calla_1121, Calla_1720; pyruvate ferredoxin oxidoreductase beta subunit: Calla_1719; pyruvate ferredoxin oxidoreductase delta subunit: Calla_1721; pyruvate ferredoxin oxidoreductase gamma subunit: Calla_1122, Calla_1722.
  2-Oxobutanoate <=> (S)-2-Aminobutanoate. (S)-2-Aminobutanoate + 2-Oxoglutarate <=> 2-Oxobutanoate + L-Glutamate (R10991, EC 2.6.1.42). Catalysed by branched-chain amino acid aminotransferase: Calla_0904.
  Oxaloacetate <=> L-Aspartate. L-Aspartate + 2-Oxoglutarate <=> Oxaloacetate + L-Glutamate (R00355, EC 2.6.1.1). Catalysed by aspartate aminotransferase: Calla_0540.
  alpha-Isopropylmalate => (2R,3S)-3-Isopropylmalate. (2R,3S)-3-Isopropylmalate <=> alpha-Isopropylmalate (R10170, EC 4.2.1.33). Catalysed by 3-isopropylmalate/(R)-2-methylmalate dehydratase large subunit: Calla_1872; 3-isopropylmalate/(R)-2-methylmalate dehydratase small subunit: Calla_1871.
  (2R,3S)-3-Isopropylmalate => 4-Methyl-2-oxopentanoate. (2R,3S)-3-Isopropylmalate + NAD+ <=> 4-Methyl-2-oxopentanoate + CO2 + NADH + H+ (R10052, EC 1.1.1.85). Catalysed by 3-isopropylmalate dehydrogenase: Calla_1870.
  4-Methyl-2-oxopentanoate <=> L-Leucine. L-Leucine + 2-Oxoglutarate <=> 4-Methyl-2-oxopentanoate + L-Glutamate (R01090, EC 2.6.1.42). Catalysed by branched-chain amino acid aminotransferase: Calla_0904.
  2-(2'-Methylthio)ethylmalic acid <=> 3-(2'-Methylthio)ethylmalic acid (R08620, EC 4.2.1.170). Catalysed by 3-isopropylmalate/(R)-2-methylmalate dehydratase large subunit: Calla_1872.
  Links 2-Oxo-5-methylthiopentanoic acid and Homomethionine. 2-Oxo-5-methylthiopentanoic acid + L-Amino acid <=> Homomethionine + 2-Oxo acid (R08622, EC 2.6.1.-). Catalysed by branched-chain amino acid aminotransferase: Calla_0904.
  2-(3'-Methylthio)propylmalic acid <=> 3-(3'-Methylthio)propylmalic acid (R08624, EC 4.2.1.170). Catalysed by 3-isopropylmalate/(R)-2-methylmalate dehydratase large subunit: Calla_1872.
  Links 2-Oxo-6-methylthiohexanoic acid and Dihomomethionine. 2-Oxo-6-methylthiohexanoic acid + L-Amino acid <=> Dihomomethionine + 2-Oxo acid (R08626, EC 2.6.1.-). Catalysed by branched-chain amino acid aminotransferase: Calla_0904.
  2-(4'-Methylthio)butylmalic acid <=> 3-(4'-Methylthio)butylmalic acid (R08628, EC 4.2.1.170). Catalysed by 3-isopropylmalate/(R)-2-methylmalate dehydratase large subunit: Calla_1872.
  2-(5'-Methylthio)pentylmalic acid <=> 3-(5'-Methylthio)pentylmalic acid (R08634, EC 4.2.1.170). Catalysed by 3-isopropylmalate/(R)-2-methylmalate dehydratase large subunit: Calla_1872.
  2-(6'-Methylthio)hexylmalic acid <=> 3-(6'-Methylthio)hexylmalic acid (R08641, EC 4.2.1.170). Catalysed by 3-isopropylmalate/(R)-2-methylmalate dehydratase large subunit: Calla_1872.
  2-(7'-Methylthio)heptylmalic acid <=> 3-(7'-Methylthio)heptylmalic acid (R08645, EC 4.2.1.170). Catalysed by 3-isopropylmalate/(R)-2-methylmalate dehydratase large subunit: Calla_1872.

Modules complete in this genome:
  Valine/isoleucine biosynthesis, pyruvate => valine / 2-oxobutanoate => isoleucine (M00019)
  Citrate cycle, first carbon oxidation, oxaloacetate => 2-oxoglutarate (M00010)
  Leucine biosynthesis, 2-oxoisovalerate => 2-oxoisocaproate (M00432)
  Pyruvate oxidation, pyruvate => acetyl-CoA (M00307)

Related pathways:
  Citrate cycle (TCA cycle); Arginine biosynthesis; Alanine, aspartate and glutamate metabolism; Glycine, serine and threonine metabolism; Cysteine and methionine metabolism; Valine, leucine and isoleucine biosynthesis; Lysine biosynthesis; Pyruvate metabolism; Propanoate metabolism; Methane metabolism
